Reactions with no subsystem in an organism or community that the file does not name (part 2 of 4)
Subsystem of bin_011 (David-Lee86/min-com-choc), a genome-scale metabolic model of an organism or community that the file does not name. It holds 605 reactions and 528 genes.

160. Pus10 (RXN-11839)
   a uridine55 in tRNA → a pseudouridine55 in tRNA  (cytosol)
   Genes: bin_011_contig18_7840_8274_+

161. RXN-20691
   a reduced + NAD+ → an oxidized + NADH + H+  (cytosol)

162. myo-Inositol 4-phosphate phosphahydrolase (RXN-10952)
   1D-myo-inositol 4-monophosphate + H2O → myo-inositol + phosphate  (cytosol)
   Genes: bin_011_contig9_38085_38849_-

163. 2-Oxoglutaramate amidohydrolase (RXN-13072)
   2-oxoglutaramate + H2O → 2-oxoglutarate + ammonium  (cytosol)
   Genes: bin_011_contig5_26182_26529_-

164. KETOGLUTREDUCT-RXN
   (R)-2-hydroxyglutarate + NAD+ ⇌ 2-oxoglutarate + NADH + H+  (cytosol)
   Genes: (bin_011_contig22_49672_50208_-) or (bin_011_contig22_49224_49664_-) or (bin_011_contig6_68433_68573_+) or (bin_011_contig6_67852_68346_+) or (bin_011_contig6_89238_89576_+) or (bin_011_contig6_89546_90184_+) or (bin_011_contig22_49033_49197_-)

165. (S)-alpha-hydroxyglutarate dehydrogenase (RXN-16701)
   (S)-2-hydroxyglutarate + NAD+ ⇌ 2-oxoglutarate + NADH + H+  (cytosol)
   Genes: (bin_011_contig22_49672_50208_-) or (bin_011_contig22_49224_49664_-) or (bin_011_contig6_68433_68573_+) or (bin_011_contig6_67852_68346_+) or (bin_011_contig6_89238_89576_+) or (bin_011_contig6_89546_90184_+) or (bin_011_contig22_49033_49197_-)

166. L-glutamate:ferredoxin oxidoreductase (transaminating) (GLUTAMATE-SYNTHASE-FERREDOXIN-RXN)
   2-oxoglutarate + L-glutamine + 2 a reduced ferredoxin [iron-sulfur] cluster + 2 H+ → 2 L-glutamate + 2 an oxidized ferredoxin [iron-sulfur] cluster  (cytosol)
   Genes: (bin_011_contig15_36981_37460_-) or (bin_011_contig15_38422_39303_-) or (bin_011_contig15_37516_38337_-) or (bin_011_contig15_39324_40331_-) or (bin_011_contig15_40414_40854_-)

167. RXN-12878
   ammonia + 2-oxoglutarate + 2 a reduced ferredoxin [iron-sulfur] cluster + 3 H+ → L-glutamate + 2 an oxidized ferredoxin [iron-sulfur] cluster + H2O  (cytosol)

168. L-glutamate:NAD+ oxidoreductase (transaminating) (GLUTAMATE-SYNTHASE-NADH-RXN)
   L-glutamine + 2-oxoglutarate + NADH + H+ → 2 L-glutamate + NAD+  (cytosol)
   Genes: (bin_011_contig15_36981_37460_-) or (bin_011_contig15_38422_39303_-) or (bin_011_contig15_37516_38337_-) or (bin_011_contig15_39324_40331_-) or (bin_011_contig15_40414_40854_-) or (bin_011_contig15_35381_36049_-) or (bin_011_contig15_36054_36692_-)

169. E. coli exonuclease V (RXN0-2605)
   a double stranded DNA + H2O → a 5'-phosphooligonucleotide  (cytosol)
   Genes: (bin_011_contig9_44784_45071_-) or (bin_011_contig9_45080_45841_-) or (bin_011_contig9_44182_44784_-) or (bin_011_contig9_43697_44101_-) or (bin_011_contig9_45853_46239_-)

170. RXN0-5244
   a ubiquinone + 2 H+ + 2 e- → a ubiquinol  (cytosol)

171. 23S rRNA (cytidine1920-2'-O)-methyltransferase (RXN-12463)
   S-adenosyl-L-methionine + a cytidine1920 in 23S rRNA → a 2'-O-methylcytidine1920 in 23S rRNA + S-adenosyl-L-homocysteine + H+  (cytosol)
   Genes: (bin_011_contig24_68610_68933_-) or (bin_011_contig24_69213_69413_-)

172. RXN-22608
   UDP-N-acetyl-α-D-muramoyl-L-alanyl-γ-D-glutamyl-meso-2,6-diaminopimelate + D-alanyl-D-lactate + ATP → UDP-N-acetyl-α-D-muramoyl-L-alanyl-γ-D-glutamyl-meso-2,6-diaminopimeloyl-D-alanyl-D-lactate + ADP + phosphate + H+  (cytosol)
   Genes: bin_011_contig32_18406_19665_-

173. RXN-22610
   UDP-N-acetyl-α-D-muramoyl-L-alanyl-γ-D-glutamyl-meso-2,6-diaminopimeloyl-D-alanyl-D-lactate + di-trans,octa-cis-undecaprenyl phosphate → Und-PP-Mur2Ac-L-Ala-γ-D-Glu-DAP-D-Ala-D-Lac + UMP  (cytosol)
   Genes: (bin_011_contig9_66224_66628_-) or (bin_011_contig9_66640_66834_-) or (bin_011_contig9_65877_66170_-)

174. RXN-22611
   Und-PP-Mur2Ac-L-Ala-γ-D-Glu-DAP-D-Ala-D-Lac + UDP-N-acetyl-α-D-glucosamine → β-D-GlcNAc-(1→4)-Mur2Ac(oyl-L-Ala-γ-D-Glu-DAP-D-Ala-D-Lac)-PP-Und + UDP + H+  (cytosol)
   Genes: bin_011_contig9_63546_64475_-

175. RXN-11347
   UDP-N-acetyl-α-D-muramoyl-L-alanyl-γ-D-glutamyl-L-lysyl-D-alanine + di-trans,octa-cis-undecaprenyl phosphate ⇌ Und-PP-Mur2Ac-L-Ala-γ-D-Glu-L-Lys-D-Ala + UMP  (cytosol)
   Genes: (bin_011_contig9_66224_66628_-) or (bin_011_contig9_66640_66834_-) or (bin_011_contig9_65877_66170_-)

176. RXN-11346
   Und-PP-Mur2Ac-L-Ala-γ-D-Glu-L-Lys-D-Ala + UDP-N-acetyl-α-D-glucosamine ⇌ H+ + Und-PP-β-D-GlcNAc-(1→4)-Mur2Ac-L-Ala-γ-D-Glu-L-Lys-D-Ala + UDP  (cytosol)
   Genes: bin_011_contig9_63546_64475_-

177. MraY transferase (RXN-8975)
   UDP-N-acetyl-α-D-muramoyl-L-alanyl-γ-D-glutamyl-L-lysyl-D-alanyl-D-alanine + di-trans,octa-cis-undecaprenyl phosphate ⇌ Und-PP-Mur2Ac-L-Ala-γ-D-Glu-L-Lys-D-Ala-D-Ala + UMP  (cytosol)
   Genes: (bin_011_contig9_66224_66628_-) or (bin_011_contig9_66640_66834_-) or (bin_011_contig9_65877_66170_-)

178. MurG transferase (RXN-8976)
   Und-PP-Mur2Ac-L-Ala-γ-D-Glu-L-Lys-D-Ala-D-Ala + UDP-N-acetyl-α-D-glucosamine ⇌ H+ + Und-PP-β-D-GlcNAc-(1->4)-MurNAc-L-Ala-γ-D-Glu-L-Lys-D-Ala-D-Ala + UDP  (cytosol)
   Genes: bin_011_contig9_63546_64475_-

179. RXN-15889
   an apo-[EntF L-seryl-carrier protein] + CoA ⇌ a holo-[EntF L-seryl-carrier protein] + adenosine 3',5'-bisphosphate + H+  (cytosol)
   Genes: bin_011_contig32_16384_16743_-

180. Adenosine 3',5'-bisphosphate 3'(2')-phosphohydrolase (325-BISPHOSPHATE-NUCLEOTIDASE-RXN)
   adenosine 3',5'-bisphosphate + H2O → phosphate + AMP  (cytosol)
   Genes: bin_011_contig14_28183_29217_+

181. RXN-10994
   an apo-[VibB aryl-carrier protein] + CoA ⇌ a holo-[VibB aryl-carrier protein] + adenosine 3',5'-bisphosphate + H+  (cytosol)
   Genes: bin_011_contig32_16384_16743_-

182. RXN-10674
   an apo-AsbD acyl-carrier protein + CoA ⇌ adenosine 3',5'-bisphosphate + a holo-[AsbD acyl-carrier protein] + H+  (cytosol)
   Genes: bin_011_contig32_16384_16743_-

183. RXN-20069
   succinamate + H2O → succinate + ammonium  (cytosol)
   Genes: bin_011_contig5_26182_26529_-

184. rxn13771 (RXN-14692)
   2 NADH + 2 H+ + dioxygen → 2 NAD+ + 2 H2O  (cytosol)
   Genes: (bin_011_contig17_8567_8833_+) or (bin_011_contig17_8836_9915_+)

185. NADH:hydrogen-peroxide oxidoreductase (NADH-PEROXIDASE-RXN)
   H+ + hydrogen peroxide + NADH → 2 H2O + NAD+  (cytosol)
   Genes: bin_011_contig17_6602_7972_+

186. RXN-20690
   a [lipoyl-carrier protein]-N6-[(R)-dihydrolipoyl]-L-lysine + an organic hydroperoxide → a [lipoyl-carrier protein]-N6-[(R)-lipoyl]-L-lysine + H2O + an alcohol  (cytosol)
   Genes: (bin_011_contig14_391_885_+) or (bin_011_contig29_57943_58539_-)

187. RXN-22913
   2-dehydropantoate + NADH + H+ → (S)-pantoate + NAD+  (cytosol)
   Genes: bin_011_contig5_23565_24356_-

188. RNA*DNA hybrid ribonucleotidohydrolase (3.1.26.4-RXN)
   a RNA-DNA hybrid + H2O → DNA + a nucleoside 5'-monophosphate  (cytosol)
   Genes: (bin_011_contig14_35355_35561_-) or (bin_011_contig14_34843_35334_-) or (bin_011_contig22_53825_54427_+)

189. nucleoside monophosphate kinase (NUCLEOSIDE-PHOSPHATE-KINASE-RXN)
   a nucleoside 5'-monophosphate + ATP → a nucleoside diphosphate + ADP  (cytosol)
   Genes: (bin_011_contig2_13611_14096_+) or (bin_011_contig22_36288_36968_+) or (bin_011_contig24_65209_65829_-) or (bin_011_contig2_13453_13617_+)

190. Oxalyl-CoA carboxy-lyase (OXALYL-COA-DECARBOXYLASE-RXN)
   H+ + oxalyl-CoA → CO2 + formyl-CoA  (cytosol)
   Genes: (bin_011_contig22_78965_79126_+) or (bin_011_contig22_79778_80308_+) or (bin_011_contig22_79182_79433_+)

191. ADPribose ribophosphohydrolase (RXN0-1441)
   ADP-D-ribose + H2O → AMP + D-ribofuranose 5-phosphate + 2 H+  (cytosol)
   Genes: bin_011_contig9_53394_53942_-

192. 16S rRNA (cytosine967-C5)-methyltransferase (RXN-11591)
   S-adenosyl-L-methionine + a cytosine967 in 16S rRNA → a 5-methylcytosine967 in 16S rRNA + S-adenosyl-L-homocysteine + H+  (cytosol)
   Genes: (bin_011_contig24_59451_60281_-) or (bin_011_contig24_58936_59409_-)

193. RXN-19477
   an apo [peptidyl-carrier protein] + CoA → adenosine 3',5'-bisphosphate + a holo [peptidyl-carrier protein] + H+  (cytosol)
   Genes: bin_011_contig32_16384_16743_-

194. RXN0-5267.cp (TRANS-RXN-395)
   4 H+ [extracellular] → 4 H+ [cytosol]

195. RXN1YI0-21
   dioxygen [extracellular] + 4 H+ [extracellular] + 4 e- [cytosol] → 2 H2O [extracellular]

196. RXN-13120 (RXN-8529)
   (2Z,4E)-2-hydroxyhexa-2,4-dienedioate ⇌ (3E)-2-oxohex-3-enedioate  (cytosol)
   Genes: bin_011_contig30_37791_38015_+

197. RXN-19493
   an apo-[aryl-carrier protein] + CoA → adenosine 3',5'-bisphosphate + a holo-[aryl-carrier protein] + H+  (cytosol)
   Genes: bin_011_contig32_16384_16743_-

198. ENTDB-RXN
   an apo-[EntB aryl-carrier protein] + CoA → a holo-[EntB aryl-carrier protein] + adenosine 3',5'-bisphosphate + H+  (cytosol)
   Genes: bin_011_contig32_16384_16743_-

199. 5-Methylcytosine aminohydrolase (RXN-14197)
   5-methylcytosine + H2O + H+ ⇌ thymine + ammonium  (cytosol)
   Genes: (bin_011_contig22_70608_71330_+) or (bin_011_contig22_70233_70556_+)

200. RXN-14129
   H+ + 5-fluorocytosine + H2O ⇌ 5-fluorouracil + ammonium  (cytosol)
   Genes: (bin_011_contig22_70608_71330_+) or (bin_011_contig22_70233_70556_+)

201. ATP phosphohydrolase (protein-secreting) (RXN-11109)
   wound RNA + ATP + H2O → an unwound RNA + ADP + phosphate + H+  (cytosol)
   Genes: (bin_011_contig32_16740_18290_-) or (bin_011_contig14_29217_30599_+)

202. RXN-16759
   an apo-[LYS2 L-2-aminoadipyl-carrier-protein] + CoA → adenosine 3',5'-bisphosphate + a holo-[LYS2 L-2-aminoadipyl-carrier-protein] + H+  (cytosol)
   Genes: bin_011_contig32_16384_16743_-

203. PepX (3.4.14.11-RXN)
   a Xaa-Pro dipeptidyl-peptidase substrate + H2O → a dipeptide with a C-terminal L-proline + a peptide  (cytosol)
   Genes: bin_011_contig17_51567_53999_+

204. X-Pro dipeptidase (3.4.13.9-RXN)
   a dipeptide with a C-terminal L-proline + H2O → a proteinogenic amino acid + L-proline  (cytosol)
   Genes: (bin_011_contig24_74961_75137_-) or (bin_011_contig14_46786_47436_-) or (bin_011_contig5_38023_38661_+) or (bin_011_contig14_46274_46810_-) or (bin_011_contig24_74533_74943_-) or (bin_011_contig24_74018_74464_-)

205. 7-methylguanine transfer ribonucleate methylase (TRNA-GUANINE-N7--METHYLTRANSFERASE-RXN)
   S-adenosyl-L-methionine + a guanine46 in tRNA → an N7-methylguanine46 in tRNA + S-adenosyl-L-homocysteine  (cytosol)
   Genes: bin_011_contig24_124960_125604_-

206. RXN0-4261
   ATP + H2O + a supercoiled duplex DNA → ADP + phosphate + 2 a single stranded DNA  (cytosol)
   Genes: (bin_011_contig6_147031_147300_+) or (bin_011_contig17_26410_26871_-) or (bin_011_contig6_179376_180740_+) or (bin_011_contig22_35410_35643_+) or (bin_011_contig6_180749_180973_+) or (bin_011_contig6_177242_177790_+) or (bin_011_contig19_12130_13080_+) or (bin_011_contig17_25827_26390_-) or (bin_011_contig19_11429_12133_+) or (bin_011_contig17_25357_25494_-) or (bin_011_contig17_25034_25360_-) or (bin_011_contig6_145962_146756_+) or (bin_011_contig14_24977_25579_+) or (bin_011_contig17_24538_24984_-) or (bin_011_contig24_49337_51355_-) or (bin_011_contig19_13086_13616_+) or (bin_011_contig6_177865_179376_+) or (bin_011_contig14_25590_26609_+) or (bin_011_contig22_34189_34395_+) or (bin_011_contig17_25586_25819_-) or (bin_011_contig22_34490_35389_+) or (bin_011_contig6_180980_184993_+)

207. E. coli exonuclease VII (3.1.11.6-RXN)
   a single stranded DNA + H2O → a ribonucleoside 5'-monophosphate + a single-stranded oligodeoxyribonucleotide  (cytosol)
   Genes: (bin_011_contig24_70297_70590_-) or (bin_011_contig24_70590_71504_-) or (bin_011_contig24_71426_72037_-)

208. ATP phosphohydrolase (protein-secreting) (RXN-11135)
   ATP + H2O + a supercoiled duplex DNA → ADP + phosphate + H+ + 2 a single stranded DNA  (cytosol)
   Genes: (bin_011_contig6_147031_147300_+) or (bin_011_contig17_26410_26871_-) or (bin_011_contig6_179376_180740_+) or (bin_011_contig22_35410_35643_+) or (bin_011_contig6_180749_180973_+) or (bin_011_contig6_177242_177790_+) or (bin_011_contig19_12130_13080_+) or (bin_011_contig17_25827_26390_-) or (bin_011_contig19_11429_12133_+) or (bin_011_contig17_25357_25494_-) or (bin_011_contig17_25034_25360_-) or (bin_011_contig6_145962_146756_+) or (bin_011_contig14_24977_25579_+) or (bin_011_contig17_24538_24984_-) or (bin_011_contig24_49337_51355_-) or (bin_011_contig19_13086_13616_+) or (bin_011_contig6_177865_179376_+) or (bin_011_contig14_25590_26609_+) or (bin_011_contig22_34189_34395_+) or (bin_011_contig17_25586_25819_-) or (bin_011_contig22_34490_35389_+) or (bin_011_contig6_180980_184993_+)

209. RXN-18031
   carbonic acid ⇌ hydrogencarbonate + H+  (cytosol)

210. carbamoyl-phosphate synthase (ammonia) (RXN-13202)
   2 ATP + hydrogencarbonate + ammonium → 2 ADP + phosphate + carbamoyl phosphate + 2 H+  (cytosol)
   Genes: (bin_011_contig24_3984_4487_-) or (bin_011_contig24_5746_6228_-) or (bin_011_contig24_3455_3997_-) or (bin_011_contig24_6345_6632_-) or (bin_011_contig24_4445_5749_-)

211. ATP:carbamate phosphotransferase (CARBAMATE-KINASE-RXN)
   ammonium + hydrogencarbonate + ATP ⇌ carbamoyl phosphate + ADP + H2O + H+  (cytosol)
   Genes: (bin_011_contig2_26041_26850_+) or (bin_011_contig32_67383_67946_-) or (bin_011_contig32_67044_67298_-)

212. RXN-17753
   carbamoyl phosphate → cyanate + phosphate + H+  (cytosol)

213. carbamoyl-phosphate synthase (ammonia) (RXN-22735)
   2 ATP + hydrogencarbonate + ammonia → 2 ADP + phosphate + carbamoyl phosphate + H+  (cytosol)
   Genes: (bin_011_contig24_3984_4487_-) or (bin_011_contig24_5746_6228_-) or (bin_011_contig24_3455_3997_-) or (bin_011_contig24_6345_6632_-) or (bin_011_contig24_4445_5749_-)

214. RXN-16909
   hydrogencarbonate + ATP → carboxyphosphate + ADP  (cytosol)

215. RXN-16910
   carboxyphosphate + ammonium → carbamate + phosphate + 2 H+  (cytosol)

216. RXN-19659
   carbamate + H2O + H+ ⇌ ammonium + hydrogencarbonate  (cytosol)

217. RXN-18032
   hydrogencarbonate ⇌ carbonate + H+  (cytosol)

218. Carbonic acid hydro-lyase (RXN0-5224)
   hydrogencarbonate + H+ ⇌ CO2 + H2O  (cytosol)
   Genes: bin_011_contig21_94235_94861_+

219. RXN-22736
   carboxyphosphate + ammonia → carbamate + phosphate + H+  (cytosol)

220. alpha-D-Glucose 1-epimerase (ALDOSE-1-EPIMERASE-RXN)
   α-D-glucopyranose ⇌ β-D-glucopyranose  (cytosol)
   Genes: (bin_011_contig22_58555_59433_+) or (bin_011_contig17_45491_46534_+)

221. UDP-N-acetyl-D-glucosamine 2-epimerase (UDPGLCNACEPIM-RXN)
   UDP-N-acetyl-α-D-glucosamine ⇌ UDP-N-acetyl-α-D-mannosamine  (cytosol)
   Genes: bin_011_contig17_37141_38253_-

222. RXN-11811
   ammonia + H+ ⇌ ammonium  (cytosol)

223. RXN-17830
   p-nitrophenyl-α-D-galactopyranoside + H2O → Galactose + 4-nitrophenol + H+  (cytosol)
   Genes: (bin_011_contig6_77310_77711_+) or (bin_011_contig6_77747_79075_+) or (bin_011_contig6_79090_79530_+)

224. RXN-14409
   aldehydo-D-galactose ⇌ Galactose  (cytosol)

225. Fenton reaction (RXN-12540)
   hydrogen peroxide + Fe2+ → hydroxyl radical + OH- + Fe3+  (cytosol)

226. RXN-14290
   dATP + 2 hydroxyl radical → 2-hydroxy-dATP + H2O  (cytosol)

227. RXN-14812
   keto-D-fructose 6-phosphate ⇌ β-D-fructofuranose 6-phosphate  (cytosol)

228. RXN-14461
   FAD + a [protein]-L-threonine → a [protein]-FMN-L-threonine + AMP  (cytosol)
   Genes: (bin_011_contig22_6393_6905_+) or (bin_011_contig22_6964_7302_+)

229. RXN-13579
   2 nitric oxide [extracellular] + 2 H+ [extracellular] + 2 e- [cytosol] → nitrous oxide [extracellular] + H2O [extracellular]

230. RXN-7282
   2-oxopent-4-enoate ⇌ (2Z)-2-hydroxypenta-2,4-dienoate  (cytosol)

231. RXN-13459
   (2Z)-2-hydroxypenta-2,4-dienoate ⇌ (3E)-2-oxopent-3-enoate  (cytosol)
   Genes: bin_011_contig30_37791_38015_+

232. GTP phosphohydrolase (vesicle-releasing) (RXN0-5462)
   GTP + H2O → H+ + GDP + phosphate  (cytosol)
   Genes: bin_011_contig24_39981_41051_-

233. RXN-13329
   H+ + 2-iminoacetate + H2O → glyoxylate + ammonium  (cytosol)

234. Glycolate:NAD+ oxidoreductase (GLYCOLATE-REDUCTASE-RXN)
   glycolate + NAD+ ⇌ H+ + NADH + glyoxylate  (cytosol)
   Genes: bin_011_contig32_71847_72821_-

235. Orthophosphate-ABC transport (ABC-27-RXN)
   ATP [cytosol] + phosphate [extracellular] + H2O [cytosol] → ADP [cytosol] + 2 phosphate [cytosol] + H+ [cytosol]
   Genes: bin_011_contig24_32895_33650_-

236. L-Lysine-ABC transport (ABC-3-RXN)
   ATP [cytosol] + L-lysine [extracellular] + H2O [cytosol] → ADP [cytosol] + phosphate [cytosol] + L-lysine [cytosol] + H+ [cytosol]
   Genes: (bin_011_contig14_10002_10229_+) or (bin_011_contig14_10226_10420_+) or (bin_011_contig31_26074_27048_-) or (bin_011_contig6_237669_237926_+) or (bin_011_contig14_9778_9954_+) or (bin_011_contig6_237184_237657_+) or (bin_011_contig9_15948_16220_-) or (bin_011_contig9_16217_16693_-)

237. RXN-20900
   keto-D-fructose + L-lysine → N6-(D-glucosyl)-L-lysine + H2O  (cytosol)

238. L-lysine:[tRNAIle2]-cytidine34 ligase (AMP-forming) (RXN-1961)
   a cytidine34 in tRNAIle2 + L-lysine + ATP → a lysidine34 in tRNAIle2 + AMP + diphosphate + 2 H+  (cytosol)
   Genes: bin_011_contig32_7471_8379_-

239. L-Histidine-ABC transport (ABC-14-RXN)
   ATP [cytosol] + L-histidine [extracellular] + H2O [cytosol] → ADP [cytosol] + phosphate [cytosol] + L-histidine [cytosol] + H+ [cytosol]
   Genes: (bin_011_contig14_10002_10229_+) or (bin_011_contig14_10226_10420_+) or (bin_011_contig31_26074_27048_-) or (bin_011_contig6_237669_237926_+) or (bin_011_contig14_9778_9954_+) or (bin_011_contig6_237184_237657_+) or (bin_011_contig9_15948_16220_-) or (bin_011_contig9_16217_16693_-)

240. RXN-14283
   maltoheptaose + H2O → maltohexaose + D-glucopyranose  (cytosol)
   Genes: bin_011_contig6_48577_51084_-

241. Maltodextrin glucosidase (maltohexaose) (RXN-14282)
   maltohexaose + H2O → maltopentaose + D-glucopyranose  (cytosol)
   Genes: bin_011_contig6_48577_51084_-

242. Maltodextrin glucosidase (maltopentaose) (RXN-14281)
   maltopentaose + H2O → maltotetraose + D-glucopyranose  (cytosol)
   Genes: bin_011_contig6_48577_51084_-

243. RXN-22326
   arsenate [extracellular] + ATP [cytosol] + H2O [cytosol] → arsenate [cytosol] + ADP [cytosol] + phosphate [cytosol] + H+ [cytosol]
   Genes: bin_011_contig24_32895_33650_-

244. arsenate reductase (glutaredoxin) (RXN-982)
   arsenate + glutathione + a reduced glutaredoxin + 2 H+ → arsenous acid + a [glutaredoxin]-glutathione disulfide + H2O  (cytosol)
   Genes: (bin_011_contig6_188011_188367_-) or (bin_011_contig16_3443_3859_-)

245. RXN-22315
   arsenous acid ⇌ arsenite + H+  (cytosol)

246. RXN-22316
   arsenite ⇌ arsenite2- + H+  (cytosol)

247. RXN-22317
   arsenite2- ⇌ arsenite3- + H+  (cytosol)

248. RXN-21019
   arsenous acid + 3 glutathione → arsenic triglutathione + 3 H2O  (cytosol)

249. RXN-21024
   an [arsenate reductase]-L-cysteine + arsenate + H+ → thiarsahydroxy-[arsenate reductase] + H2O  (cytosol)

250. RXN-21025
   thiarsahydroxy-[arsenate reductase] + glutathione + H+ → S-glutathionyl-thiarsahydroxy-[arsenate reductase] + H2O  (cytosol)

251. RXN-21026
   S-glutathionyl-thiarsahydroxy-[arsenate reductase] + a reduced glutaredoxin → S-arsorososulfanethiol-[arsenate reductase] + a [glutaredoxin]-glutathione disulfide + H2O  (cytosol)

252. RXN-21027
   S-arsorososulfanethiol-[arsenate reductase] + 2 H2O → an [arsenate reductase]-L-cysteine + arsenite + H+  (cytosol)

253. L-Glutamate-ABC transport (3.6.3.21-RXN)
   H2O [cytosol] + a polar amino acid [extracellular] + ATP [cytosol] → phosphate [cytosol] + a polar amino acid [cytosol] + ADP [cytosol]
   Genes: (bin_011_contig14_10002_10229_+) or (bin_011_contig14_10226_10420_+) or (bin_011_contig31_26074_27048_-) or (bin_011_contig6_237669_237926_+) or (bin_011_contig14_9778_9954_+) or (bin_011_contig6_237184_237657_+) or (bin_011_contig9_15948_16220_-) or (bin_011_contig9_16217_16693_-)

254. R03634 (RXN-11501)
   stachyose + H2O → raffinose + α-D-galactopyranose  (cytosol)
   Genes: (bin_011_contig6_77310_77711_+) or (bin_011_contig6_77747_79075_+) or (bin_011_contig6_79090_79530_+)

255. RXN-9359
   all-trans-undecaprenyl diphosphate + 1,4-dihydroxy-2-naphthoate + H+ → demethylmenaquinol-11 + diphosphate + CO2  (cytosol)
   Genes: bin_011_contig30_62859_63758_+

256. 3-methyladenine DNA glycosylase II (3.2.2.21-RXN)
   an alkylated DNA + H2O → a DNA containing an apurinic/apyrimidinic site + an alkylated nucleobase  (cytosol)
   Genes: bin_011_contig6_97680_98954_-

257. AP endonuclease class I (4.2.99.18-RXN)
   a DNA containing an apurinic/apyrimidinic site → a DNA with 3'-terminal unsaturated sugar + a 5'-phospho-[DNA] + H+  (cytosol)
   Genes: (bin_011_contig24_117289_117492_-) or (bin_011_contig24_116660_117316_-)

258. DNA joinase (DNA-LIGASE-NAD+-RXN)
   a [DNA]-3'-hydroxyl + a 5'-phospho-[DNA] + NAD+ → a deoxyribonucleic acid + AMP + β-nicotinamide D-ribonucleotide + H+  (cytosol)
   Genes: (bin_011_contig10_2924_4414_+) or (bin_011_contig19_13618_13932_+) or (bin_011_contig19_14080_14892_+) or (bin_011_contig10_2682_2903_+)

259. RXN-17918
   a [DNA ligase]-N6-(5'-adenylyl)-L-lysine + a 5'-phospho-[DNA] + 2 H+ → an adenosine-5'-diphospho-5'-[DNA] + a [DNA ligase]-L-lysine  (cytosol)

260. RXN-17919
   an adenosine-5'-diphospho-5'-[DNA] + a [DNA]-3'-hydroxyl → a deoxyribonucleic acid + AMP + H+  (cytosol)

261. RXN-17920
   NAD+ + a [DNA ligase]-L-lysine → a [DNA ligase]-N6-(5'-adenylyl)-L-lysine + β-nicotinamide D-ribonucleotide + 2 H+  (cytosol)

262. L-Ornithine-ABC transport (ABC-37-RXN)
   ATP [cytosol] + L-ornithine [extracellular] + H2O [cytosol] → ADP [cytosol] + phosphate [cytosol] + L-ornithine [cytosol] + H+ [cytosol]
   Genes: (bin_011_contig14_10002_10229_+) or (bin_011_contig14_10226_10420_+) or (bin_011_contig31_26074_27048_-) or (bin_011_contig6_237669_237926_+) or (bin_011_contig14_9778_9954_+) or (bin_011_contig6_237184_237657_+) or (bin_011_contig9_15948_16220_-) or (bin_011_contig9_16217_16693_-)

263. RXN-22605
   (S)-lactate + H+ → (S)-lactic acid  (cytosol)

264. MJ0883 (gene name) (RXN-12458)
   S-adenosyl-L-methionine + a guanine37 in tRNA → an N1-methylguanine37 in tRNA + S-adenosyl-L-homocysteine + H+  (cytosol)
   Genes: (bin_011_contig24_30425_30871_-) or (bin_011_contig24_30115_30300_-)

265. L-Aspartate-ABC transport (TRANS-RXN0-222)
   ATP [cytosol] + L-aspartate [extracellular] + H2O [cytosol] → ADP [cytosol] + L-aspartate [cytosol] + phosphate [cytosol] + H+ [cytosol]
   Genes: (bin_011_contig14_10002_10229_+) or (bin_011_contig14_10226_10420_+) or (bin_011_contig31_26074_27048_-) or (bin_011_contig6_237669_237926_+) or (bin_011_contig14_9778_9954_+) or (bin_011_contig6_237184_237657_+) or (bin_011_contig9_15948_16220_-) or (bin_011_contig9_16217_16693_-)

266. L-Aspartate:ammonia ligase (AMP-forming) (RXN-22734)
   ATP + L-aspartate + ammonia → diphosphate + AMP + L-asparagine  (cytosol)

267. Maltodextrin glucosidase (maltotriose) (RXN0-5183)
   maltotriose + H2O → maltose + D-glucopyranose  (cytosol)
   Genes: bin_011_contig6_48577_51084_-

268. alpha-D-Glucoside glucohydrolase (RXN-15910)
   maltose + H2O → 2 D-glucopyranose  (cytosol)
   Genes: bin_011_contig6_48577_51084_-

269. L-Glutamate-ABC transport (ABC-13-RXN)
   ATP [cytosol] + L-glutamate [extracellular] + H2O [cytosol] → ADP [cytosol] + phosphate [cytosol] + L-glutamate [cytosol] + H+ [cytosol]
   Genes: (bin_011_contig14_10002_10229_+) or (bin_011_contig31_26074_27048_-) or (bin_011_contig14_10226_10420_+) or (bin_011_contig6_237669_237926_+) or (bin_011_contig14_9778_9954_+) or (bin_011_contig6_237184_237657_+) or (bin_011_contig9_15948_16220_-) or (bin_011_contig9_16217_16693_-)

270. RXN-22286
   hydrosulfide + H+ ⇌ hydrogen sulfide  (cytosol)

271. RXN-10851
   2 S-sulfanylglutathione + a reduced two electron carrier ⇌ bisorganyltrisulfane + hydrogen sulfide + an oxidized electron carrier  (cytosol)

272. RXN-20697
   a [glutathione-S-transferase]-L-cysteine + glutathione + an oxidized electron carrier → a [glutathione-S-transferase]-(glutathion-S-yl)-L-cysteine + a reduced two electron carrier  (cytosol)

273. RXN-20695
   a [1-Cys-peroxiredoxin]-S-hydroxy-L-cysteine + a [glutathione-S-transferase]-(glutathion-S-yl)-L-cysteine + a reduced two electron carrier → a [1-Cys-peroxiredoxin]-(glutathion-S-yl)-L-cysteine + a [glutathione-S-transferase]-L-cysteine + H2O + an oxidized electron carrier  (cytosol)

274. RXN-20696
   a [1-Cys-peroxiredoxin]-(glutathion-S-yl)-L-cysteine + glutathione → a [1-Cys-peroxiredoxin]-L-cysteine + glutathione disulfide  (cytosol)

275. RXN-22618
   hydrogen peroxide + a [1-Cys-peroxiredoxin]-L-cysteine → a [1-Cys-peroxiredoxin]-S-hydroxy-L-cysteine + H2O  (cytosol)

276. RXN-22616
   a [1-Cys-peroxiredoxin]-S-hydroxy-L-cysteine + a reduced thioredoxin → a [1-Cys-peroxiredoxin]-L-cysteine + an oxidized thioredoxin + H2O  (cytosol)

277. RXN-20694
   an organic hydroperoxide + a [1-Cys-peroxiredoxin]-L-cysteine → a [1-Cys-peroxiredoxin]-S-hydroxy-L-cysteine + an alcohol  (cytosol)

278. FRMsr (1.8.4.14-RXN)
   L-methionine + an oxidized thioredoxin + H2O ⇌ L-methionine-(R)-S-oxide + a reduced thioredoxin  (cytosol)
   Genes: bin_011_contig22_68120_68578_+

279. RXN0-267
   a reduced thioredoxin + hydrogen peroxide → an oxidized thioredoxin + 2 H2O  (cytosol)
   Genes: (bin_011_contig14_391_885_+) or (bin_011_contig29_57943_58539_-)

280. MsrA (RXN-8668)
   a [protein]-L-methionine + an oxidized thioredoxin + H2O ⇌ a protein-L-methionine-(S)-S-oxide + a reduced thioredoxin  (cytosol)
   Genes: (bin_011_contig15_45644_46162_-) or (bin_011_contig15_47557_48096_-)

281. RXN0-5468 (RXN-22617)
   a reduced thioredoxin + an organic hydroperoxide → an oxidized thioredoxin + H2O + an alcohol  (cytosol)
   Genes: (bin_011_contig14_391_885_+) or (bin_011_contig29_57943_58539_-)

282. 1.11.1.15-RXN
   a reduced thioredoxin + an organic hydroperoxide → an oxidized thioredoxin + H2O + an alcohol  (cytosol)
   Genes: (bin_011_contig14_391_885_+) or (bin_011_contig29_57943_58539_-)

283. RXN0-267 (RXN-22620)
   a reduced thioredoxin + hydrogen peroxide → an oxidized thioredoxin + 2 H2O  (cytosol)
   Genes: (bin_011_contig14_391_885_+) or (bin_011_contig29_57943_58539_-)

284. RXN0-5468
   a reduced thioredoxin + a [2-Cys peroxiredoxin] with a disulfide bond → an oxidized thioredoxin + a [2-Cys peroxiredoxin] with reduced L-cysteine residues  (cytosol)

285. RXN-22619
   a [2-Cys peroxiredoxin] with reduced L-cysteine residues + hydrogen peroxide → a [2-Cys peroxiredoxin] with hydroxylated L-cysteine + H2O  (cytosol)

286. RXN-19954
   a [2-Cys peroxiredoxin] with hydroxylated L-cysteine → a [2-Cys peroxiredoxin] with a disulfide bond + H2O  (cytosol)

287. RXN-20688
   a reduced glutaredoxin + a [2-Cys peroxiredoxin] with a disulfide bond → an oxidized glutaredoxin + a [2-Cys peroxiredoxin] with reduced L-cysteine residues  (cytosol)

288. glutaredoxin reductase (glutathione) (PRODISULFREDUCT-A-RXN)
   2 glutathione + an oxidized glutaredoxin → glutathione disulfide + a reduced glutaredoxin  (cytosol)

289. RXN-15348
   S-sulfanylglutathione + glutathione ⇌ hydrogen sulfide + glutathione disulfide  (cytosol)

290. RXN-20687
   a reduced glutaredoxin + an organic hydroperoxide → an oxidized glutaredoxin + H2O + an alcohol  (cytosol)
   Genes: (bin_011_contig14_391_885_+) or (bin_011_contig29_57943_58539_-)

291. RXN-19953
   a [2-Cys peroxiredoxin] with reduced L-cysteine residues + an organic hydroperoxide → a [2-Cys peroxiredoxin] with hydroxylated L-cysteine + an alcohol  (cytosol)

292. RXN-20692
   a [2-Cys peroxiredoxin] with a disulfide bond + a reduced → a [2-Cys peroxiredoxin] with reduced L-cysteine residues + an oxidized  (cytosol)

293. RXN-20689
   a [lipoyl-carrier protein]-N6-[(R)-dihydrolipoyl]-L-lysine + a [2-Cys peroxiredoxin] with a disulfide bond → a [lipoyl-carrier protein]-N6-[(R)-lipoyl]-L-lysine + a [2-Cys peroxiredoxin] with reduced L-cysteine residues  (cytosol)

294. ADPREDUCT-RXN (RIBONUCLEOSIDE-DIP-REDUCTI-RXN)
   a ribonucleoside diphosphate + a reduced thioredoxin → a 2'-deoxyribonucleoside 5'-diphosphate + an oxidized thioredoxin + H2O  (cytosol)
   Genes: (bin_011_contig17_58375_58887_-) or (bin_011_contig2_7824_8333_-) or (bin_011_contig2_7022_7849_-) or (bin_011_contig2_5959_6960_-) or (bin_011_contig17_58897_59817_-) or (bin_011_contig17_57939_58367_-) or (bin_011_contig17_59828_61993_-) or (bin_011_contig2_8248_9192_-)

295. MsrB (1.8.4.12-RXN)
   a protein-L-methionine-(R)-S-oxide + a reduced thioredoxin → a [protein]-L-methionine + an oxidized thioredoxin + H2O  (cytosol)
   Genes: (bin_011_contig15_45644_46162_-) or (bin_011_contig15_47557_48096_-) or (bin_011_contig22_67046_67471_+)

296. RXN-12621
   an [L-cysteine desulfurase]-S-sulfanyl-L-cysteine + a carboxy-adenylated-[ThiS sulfur-carrier protein] + a reduced two electron carrier ⇌ a thiocarboxylated-[ThiS sulfur-carrier protein] + an [L-cysteine desulfurase]-L-cysteine + AMP + an oxidized electron carrier + 2 H+  (cytosol)

297. RXN-12587
   an [L-cysteine desulfurase]-S-sulfanyl-L-cysteine + an unsulfurated ⇌ an [L-cysteine desulfurase]-L-cysteine + a sulfurated  (cytosol)

298. IscS (RXN0-308)
   L-cysteine + an [L-cysteine desulfurase]-L-cysteine ⇌ L-alanine + an [L-cysteine desulfurase]-S-sulfanyl-L-cysteine  (cytosol)

299. aldose 1-epimerase (RXN-18707)
   an [L-cysteine desulfurase]-S-sulfanyl-L-cysteine + a [TusA]-L-cysteine → an [L-cysteine desulfurase]-L-cysteine + a [TusA sulfur-carrier protein]-S-sulfanyl-L-cysteine  (cytosol)

300. RXN-14382
   an [L-cysteine desulfurase]-S-sulfanyl-L-cysteine + a [ThiI sulfur-carrier protein]-L-cysteine ⇌ an [L-cysteine desulfurase]-L-cysteine + a [ThiI sulfur-carrier protein]-S-sulfanyl-L-cysteine  (cytosol)

301. RXN-18388
   a [ThiI sulfur-carrier protein]-S-sulfanyl-L-cysteine + a uracil in tRNA + ATP + 2 a reduced ferredoxin [iron-sulfur] cluster + H+ → a 4-thiouracil in tRNA + a [ThiI sulfur-carrier protein]-L-cysteine + AMP + diphosphate + 2 an oxidized ferredoxin [iron-sulfur] cluster  (cytosol)
   Genes: (bin_011_contig29_3909_4307_-) or (bin_011_contig29_3089_3733_-) or (bin_011_contig29_3718_3912_-)

302. RXN-22697
   an [L-cysteine desulfurase]-S-sulfanyl-L-cysteine + a [molybdopterin synthase sulfurtransferase]-L-cysteine → an [L-cysteine desulfurase]-L-cysteine + a [molybdopterin synthase sulfurtransferase]-S-sulfanyl-L-cysteine  (cytosol)

303. RXN-21565
   an [L-cysteine desulfurase]-S-sulfanyl-L-cysteine + a [bis(guanylyl molybdopterin) cofactor chaperone]-L-cysteine → an [L-cysteine desulfurase]-L-cysteine + a [bis(guanylyl molybdopterin) cofactor chaperone]-S-sulfanyl-L-cysteine  (cytosol)

304. RXN-20037
   L-cysteine + a carboxy-adenylated-[ThiS sulfur-carrier protein] + a reduced two electron carrier → L-alanine + a thiocarboxylated-[ThiS sulfur-carrier protein] + AMP + an oxidized electron carrier + 2 H+  (cytosol)
   Genes: (bin_011_contig29_4808_5386_-) or (bin_011_contig30_68525_69688_+) or (bin_011_contig29_4320_4772_-) or (bin_011_contig15_51010_52182_-)

305. RXN-16820
   a uridine34 in tRNA + a [protein]-S-sulfanyl-L-cysteine + ATP + a reduced two electron carrier → a 2-thiouridine34 in tRNA + a [protein]-L-cysteine + AMP + diphosphate + an oxidized electron carrier + H+  (cytosol)
   Genes: (bin_011_contig9_50857_51324_-) or (bin_011_contig9_51380_51988_-)

306. RXN-18014
   ATP + D-alanine + a holo [D-alanyl carrier protein] → a D-alanyl-[D-alanyl carrier protein] + AMP + diphosphate  (cytosol)
   Genes: (bin_011_contig6_223031_223267_-) or (bin_011_contig6_224523_225443_-) or (bin_011_contig6_225419_226051_-)

307. deoxynucleoside kinase (RXN-14093)
   2'-deoxycytidine + ATP → dCMP + ADP + H+  (cytosol)
   Genes: bin_011_contig29_38677_39267_-

308. L-Glutamine-ABC transport (ABC-12-RXN)
   ATP [cytosol] + L-glutamine [extracellular] + H2O [cytosol] → ADP [cytosol] + phosphate [cytosol] + L-glutamine [cytosol] + H+ [cytosol]
   Genes: (bin_011_contig14_10002_10229_+) or (bin_011_contig31_26074_27048_-) or (bin_011_contig14_10226_10420_+) or (bin_011_contig6_237669_237926_+) or (bin_011_contig14_9778_9954_+) or (bin_011_contig6_237184_237657_+) or (bin_011_contig9_15948_16220_-) or (bin_011_contig9_16217_16693_-)